Cardiolipin Biosynthesis CL(i-12:0/25:0/a-25:0/a-25:0) (SMP0345322)

Organism: Mus musculus
Category: Metabolite Pathway / Metabolic

Description:
Cardiolipin (CL) is an important component of the inner mitochondrial membrane where it constitutes about 20% of the total lipid composition. It is essential for the optimal function of numerous enzymes that are involved in mitochondrial energy metabolism (Wikipedia). Cardiolipin biosynthesis occurs mainly in the mitochondria, but there also exists an alternative synthesis route for CDP-diacylglycerol that takes place in the endoplasmic reticulum. This second route may supplement this pathway. All membrane-localized enzymes are coloured dark green in the image. First, dihydroxyacetone phosphate (or glycerone phosphate) from glycolysis is used by the cytosolic enzyme glycerol-3-phosphate dehydrogenase [NAD(+)] to synthesize sn-glycerol 3-phosphate. Second, the mitochondrial outer membrane enzyme glycerol-3-phosphate acyltransferase esterifies an acyl-group to the sn-1 position of sn-glycerol 3-phosphate to form 1-acyl-sn-glycerol 3-phosphate (lysophosphatidic acid or LPA). Third, the enzyme 1-acyl-sn-glycerol-3-phosphate acyltransferase converts LPA into phosphatidic acid (PA or 1,2-diacyl-sn-glycerol 3-phosphate) by esterifying an acyl-group to the sn-2 position of the glycerol backbone. PA is then transferred to the inner mitochondrial membrane to continue cardiolipin synthesis. Fourth, magnesium-dependent phosphatidate cytidylyltransferase catalyzes the conversion of PA into CDP-diacylglycerol. Fifth, CDP-diacylglycerol--glycerol-3-phosphate 3-phosphatidyltransferase synthesizes phosphatidylglycerophosphate (PGP). Sixth, phosphatidylglycerophosphatase and protein-tyrosine phosphatase dephosphorylates PGP to form phosphatidylglycerol (PG). Last, cardiolipin synthase catalyzes the synthesis of cardiolipin by transferring a phosphatidyl group from a second CDP-diacylglycerol to PG. It requires a divalent metal cation cofactor.

References:
PMID 3027100, PMID 3755721, PMID 3015943, PMID 1721057, PMID 16682971, PMID 16141072